Purine metabolism in an organism or community that the file does not name
Subsystem of GCF_001406695.1 (pascalaldo/bigg_models_data), a genome-scale metabolic model of an organism or community that the file does not name. It holds 8 reactions and 4 genes.
The model file names no subsystems; reactions are grouped by the subsystem or pathway that their identifiers have in BiGG, VMH, KEGG or MetaCyc, so a group may be only a fragment of its pathway.

- DGDP + H+ + Phosphoenolpyruvate → DGTP + Pyruvate in the cytosol. DGTP:pyruvate 2-O-phosphotransferase, cytosol (EC 2.7.1.40), encoded by CLOINNGCF_001406695_06420.
- Allantoin [extracellular space] + H+ [extracellular space] → Allantoin [cytosol] + H+ [cytosol]. Allantoin transport in via proton symport, no gene assigned.
- ATP + Reduced FMN → DATP + FMN C17H19N4O9P + H2O in the cytosol. ANTDR, encoded by CLOINNGCF_001406695_14600.
- ATP + GTP + 6 H+ → AMP + PppGpp in the cytosol. GDPDPKE, encoded by CLOINNGCF_001406695_19000.
- H2O + PppGpp → GTP + 7 H+ + Diphosphate in the cytosol. PPGPPDPE, encoded by CLOINNGCF_001406695_19000.
- ATP + IDP ⇌ ADP + ITP in the cytosol. Nucleoside diphosphate kinase  ATPIDP (EC 2.7.4.6), encoded by CLOINNGCF_001406695_00290.
- Reduced FMN + GTP → DGTP + FMN C17H19N4O9P + H2O in the cytosol. RNTR2_2, encoded by CLOINNGCF_001406695_14600.
- DADP + H+ + Phosphoenolpyruvate → DATP + Pyruvate in the cytosol. DATP:pyruvate O2-phosphotransferase Purine metabolism EC:2.7.1.40, encoded by CLOINNGCF_001406695_06420.

Genes: CLOINNGCF_001406695_06420, CLOINNGCF_001406695_14600, CLOINNGCF_001406695_19000, CLOINNGCF_001406695_00290